One subsystem of AGORA2 Salmonella enterica subsp enterica serovar Montevideo str 414877, a genome-scale metabolic model of Salmonella enterica subsp enterica serovar Montevideo str 414877, version 2.01: 5 reactions and 7 genes.

1. Dimethylallyltranstransferase, EC 2.5.1.1
   Dimethylallyl diphosphate + Isopentenyl diphosphate → Geranyl diphosphate + Diphosphate  (cytosol)
   Genes: (SEEM877_RS24270 or WP_001047354.1) and unknown gene and (SEEM877_RS43815 or WP_000348074.1) and unknown gene
   Rhea 22411; KEGG R01658; MetaNetX MNXR97512

2. Geranyltranstransferase, EC 2.5.1.10
   Geranyl diphosphate + Isopentenyl diphosphate → Farnesyl diphosphate + Diphosphate  (cytosol)
   Genes: (unknown gene and (SEEM877_RS43815 or WP_000348074.1) and unknown gene and (SEEM877_RS24270 or WP_001047354.1)) or (SEEM877_RS43815 or WP_000348074.1)
   Rhea 19364; KEGG R02003; MetaNetX MNXR99634

3. Farnesyltranstransferase, EC 2.5.1.29
   Farnesyl diphosphate + Isopentenyl diphosphate → 2-trans,6-trans,10-trans-geranylgeranyl diphosphate(3-) + Diphosphate  (cytosol)
   Genes: SEEM877_RS24270 or WP_001047354.1
   MetaNetX MNXR55435

4. Farnesyltranstransferase (Trans, Trans, Cis-Geranylgeranyl Diphosphate-Generating), EC 2.5.1.-
   Farnesyl diphosphate + Isopentenyl diphosphate → Diphosphate + trans,trans,cis-Geranylgeranyl diphosphate  (cytosol)
   Genes: SEEM877_RS35265
   MetaNetX MNXR99666

5. Squalene epoxidase (nad[c])
   H+ + NADH + O2 + squalene → (S)-2,3-epoxysqualene + H2O + NAD+  (cytosol)
   Genes: WP_000122628.1 or WP_000826816.1
   MetaNetX MNXR4898

Subsystem: Cholesterol metabolism